succinate to chytochrome c oxidase via cytochrome c6 in an organism or community that the file does not name
Subsystem of B_fragilis_NCTC9343 (cumbof/muODE), a genome-scale metabolic model of an organism or community that the file does not name. It holds 7 reactions and 1 gene.

reaction | equation | compartment | EC | gene rule | PMID
rxn08527_c0: fumarate reductase | Fumarate + Menaquinol 8 => Succinate + Menaquinone 8 | cytosol | 1.3.5.1 | NC_003228_3_23 | -
rxn09272_c0: fumarate reductase complex (i.e. FRD, involved in anaerobic respiration, repressed in aerobic respiration) | Succinate + Ubiquinone-8 => Fumarate + Ubiquinol-8 | cytosol | 1.3.5.1 | NC_003228_3_23 | -
rxn08528_c0: fumarate reductase | Fumarate + 2-Demethylmenaquinol 8 => Succinate + 2-Demethylmenaquinone 8 | cytosol | 1.3.5.1 | NC_003228_3_23 | -
rxn09417_c0: Succinic dehydrogenase | Succinate + Ubiquinone-6 => Fumarate + Ubiquinol-6 | cytosol | 1.3.5.1 | NC_003228_3_23 | -
rxn10619_c0: fumarate reductase | Fumarate + Menaquinol6 => Succinate + Menaquinone6 | cytosol | 1.3.5.1 | NC_003228_3_23 | -
rxn13706_c0: succinate dehydrogenase (menaquinol 7:0 proton) | Fumarate [cytosol] + mql7 [extracellular space] <=> Succinate [cytosol] + Menaquinone 7 [extracellular space] | several | 1.3.5.1 | NC_003228_3_23 | -
rxn13707_c0: succinate dehydrogenase (methylmenaquinol 7: 0proton) | Fumarate [cytosol] + methymenaquinol 7 [extracellular space] => Succinate [cytosol] + methylmenaquinone 7 [extracellular space] | several | 1.3.5.1 | NC_003228_3_23 | -